One subsystem of Path2Models BMID000000142628, a genome-scale metabolic model of Helicobacter pylori 83: 13 reactions and 9 genes.
The model assigns no subsystems; reactions are grouped by the KEGG pathway of their KEGG reaction, so a group may be only a fragment of its pathway. Arrows are two-way because the pipeline did not curate directions.

1. UDP-N-acetylmuramoyl-L-alanyl-D-glutamyl-meso-2,6-diaminoheptanedioate:D-alanyl-D-alanine ligase(ADP-forming), EC 6.3.2.10, 6.3.2.15
   H(+) + UDP-N-acetylmuramoyl-L-alanyl-D-glutamyl-6-carboxy-L-lysyl-D-alanyl-D-alanine + ADP + phosphate <=> UDP-N-acetylmuramoyl-L-alanyl-D-gamma-glutamyl-meso-2,6-diaminoheptanedioate(4-) + ATP + D-alanyl-D-alanine  (intracellular)
   Genes: HMPREF0462_0670
   KEGG R04617

2. D-alanine:D-alanine ligase (ADP-forming), EC 6.3.2.4
   H(+) + D-alanyl-D-alanine + ADP + phosphate <=> 2 D-alanine zwitterion + ATP  (intracellular)
   Genes: HMPREF0462_0672
   KEGG R01150

3. UDP-N-acetylmuramoyl-L-alanyl-D-glutamyl-L-lysine:alanyl-D-alanine ligase (ADP-forming), EC 6.3.2.10
   H(+) + ADP + UDP-N-acetyl-alpha-D-muramoyl-L-alanyl-gamma-D-glutamyl-L-lysyl-D-alanyl-D-alanine + phosphate <=> ATP + D-alanyl-D-alanine + UDP-N-acetylmuramoyl-L-alanyl-D-gamma-glutamyl-L-lysine(3-)  (intracellular)
   Genes: HMPREF0462_0670
   KEGG R04573

4. UDP-N-acetylmuramoyl-L-alanyl-D-glutamate:(L)-meso-2,6-diaminoheptanedioate gamma-ligase (ADP-forming), EC 6.3.2.13
   H(+) + UDP-N-acetylmuramoyl-L-alanyl-D-gamma-glutamyl-meso-2,6-diaminoheptanedioate(4-) + ADP + phosphate <=> ATP + meso-2,6-diaminopimelic acid dizwitterion + UDP-N-acetylmuramoyl-L-alanyl-D-glutamate(4-)  (intracellular)
   Genes: HMPREF0462_1477
   KEGG R02788

5. UDP-N-acetylmuramoyl-L-alanine:D-glutamate ligase(ADP-forming), EC 6.3.2.9
   H(+) + ADP + phosphate + UDP-N-acetylmuramoyl-L-alanyl-D-glutamate(4-) <=> UDP-N-acetylmuramoyl-L-alaninate(3-) + ATP + D-glutamate  (intracellular)
   Genes: HMPREF0462_0925
   KEGG R02783

6. UDP-N-acetylmuramate:L-alanine ligase (ADP-forming), EC 6.3.2.8
   H(+) + UDP-N-acetylmuramoyl-L-alaninate(3-) + ADP + phosphate <=> ATP + L-alanine zwitterion + UDP-N-acetyl-alpha-D-muramate  (intracellular)
   Genes: HMPREF0462_0788
   KEGG R03193

7. UDP-N-acetylmuramate:NADP+ oxidoreductase, EC 1.1.1.158
   H(+) + NADH(2-) + UDP-N-acetyl-3-O-(1-carboxylatovinyl)-alpha-D-glucosamine <=> UDP-N-acetyl-alpha-D-muramate + NAD(+)  (intracellular)
   Genes: HMPREF0462_1397
   KEGG R03191

8. UDP-N-acetylmuramate:NADP+ oxidoreductase, EC 1.1.1.158
   H(+) + UDP-N-acetyl-3-O-(1-carboxylatovinyl)-alpha-D-glucosamine + NADPH <=> NADP(+) + UDP-N-acetyl-alpha-D-muramate  (intracellular)
   Genes: HMPREF0462_1397
   KEGG R03192

9. UDP-N-acetyl-D-glucosamine:N-acetyl-alpha-D-muramyl(oyl-L-Ala-gamma-D-Glu-L-Lys-D-Ala-D-Ala)-diphosphoundecaprenol 4-beta-N-acetylglucosaminlytransferase, EC 2.4.1.227
   H(+) + undecaprenyldiphosphonato-N-acetyl-(N-acetylglucosaminyl)muramoyl-L-alanyl-gamma-D-glutamyl-L-lysyl-D-alanyl-D-alanine + UDP <=> undecaprenyldiphosphonato-N-acetylmuramoyl-L-alanyl-D-gamma-glutamyl-L-lysyl-D-alanyl-D-alanine + UDP-N-acetyl-alpha-D-glucosamine(2-)  (intracellular)
   Genes: HMPREF0462_1165
   KEGG R05662, R06173

10. UDPMurAc(oyl-L-Ala-D-gamma-Glu-L-Lys-D-Ala-D-Ala):undecaprenyl-phosphate phospho-N-acetylmuramoyl-pentapeptide-transferase, EC 2.7.8.13
   undecaprenyldiphosphonato-N-acetylmuramoyl-L-alanyl-D-gamma-glutamyl-L-lysyl-D-alanyl-D-alanine + UMP(2-) <=> UDP-N-acetyl-alpha-D-muramoyl-L-alanyl-gamma-D-glutamyl-L-lysyl-D-alanyl-D-alanine + ditrans,octacis-undecaprenyl phosphate  (intracellular)
   Genes: HMPREF0462_0926
   KEGG R05629

11. UDP-N-acetylmuramoyl-L-alanyl-gamma-D-glutamyl-meso-2,6-diaminopimeloyl-D-alanyl-D-alanine:undecaprenyl-phosphate phospho-N-acetylmuramoyl-pentapeptide-transferase, EC 2.7.8.13
   UDP-N-acetylmuramoyl-L-alanyl-D-glutamyl-6-carboxy-L-lysyl-D-alanyl-D-alanine + ditrans,octacis-undecaprenyl phosphate <=> N-acetylmuramoyl-L-alanyl-D-glutamyl-meso-2,6-diaminopimelyl-D-alanyl-D-alanine-diphosphoundecaprenol + UMP(2-)  (intracellular)
   Genes: HMPREF0462_0926
   KEGG R05630

12. UDP-N-acetyl-D-glucosamine:undecaprenyl-diphospho-N-acetylmuramoyl-L-alanyl-gamma-D-glutamyl-meso-2,6-diaminopimeloyl-D-alanyl-D-alanine 4-beta-N-acetylglucosaminlytransferase, EC 2.4.1.227
   H(+) + N-acetylmuramoyl-L-alanyl-D-glutamyl-meso-2,6-diaminopimelyl-D-alanyl-D-alanine-diphosphoundecaprenyl-N-acetylglucosamine + UDP <=> N-acetylmuramoyl-L-alanyl-D-glutamyl-meso-2,6-diaminopimelyl-D-alanyl-D-alanine-diphosphoundecaprenol + UDP-N-acetyl-alpha-D-glucosamine(2-)  (intracellular)
   Genes: HMPREF0462_1165
   KEGG R05032, R06174

13. Phosphoenolpyruvate:UDP-N-acetyl-D-glucosamine 1-carboxyvinyl-transferase, EC 2.5.1.7
   UDP-N-acetyl-alpha-D-glucosamine(2-) + phosphoenolpyruvate <=> UDP-N-acetyl-3-O-(1-carboxylatovinyl)-alpha-D-glucosamine + phosphate  (intracellular)
   Genes: HMPREF0462_0707
   KEGG R00660

Subsystem: Peptidoglycan biosynthesis